Xylene degradation in Enterobacter cloacae (strain SCF1)
Subsystem of Path2Models BMID000000141500, a genome-scale metabolic model of Enterobacter cloacae (strain SCF1). It holds 7 reactions and 17 genes.
The model assigns no subsystems; reactions are grouped by the KEGG pathway of their KEGG reaction, so a group may be only a fragment of its pathway. Arrows are two-way because the pipeline did not curate directions.

- H(+) + NADH(2-) + acetyl-CoA(4-) <=> CoA + acetaldehyde + NAD(+) in the intracellular. acetaldehyde:NAD+ oxidoreductase (CoA-acetylating) (EC 1.2.1.10), encoded by Entcl_1312 or Entcl_2072 or MetaCyc_GH9V_767_MONOMER or MetaCyc_GH9V_1340_MONOMER or MetaCyc_GH9V_1744_MONOMER or MetaCyc_GH9V_1785_MONOMER or MetaCyc_GH9V_2282_MONOMER or MetaCyc_GH9V_2340_MONOMER or MetaCyc_GH9V_2475_MONOMER or MetaCyc_GH9V_2829_MONOMER or MetaCyc_GH9V_3866_MONOMER.
- pyruvate + acetaldehyde <=> 4-hydroxy-2-oxopentanoate in the intracellular. 4-hydroxy-2-oxopentanoate pyruvate-lyase (acetaldehyde-forming) (EC 4.1.3.39), encoded by MetaCyc_GH9V_1510_MONOMER or MetaCyc_GH9V_3879_MONOMER.
- H2O + 2-Hydroxy-2,4-pentadienoate <=> 4-hydroxy-2-oxopentanoate in the intracellular. R02601 (EC 4.2.1.-, 4.2.1.80), encoded by MetaCyc_GH9V_3878_MONOMER.
- H(+) + NADH(2-) + propionyl-CoA(4-) <=> CoA + NAD(+) + propanal in the intracellular. propanal:NAD+ oxidoreductase (CoA-acylating) (EC 1.2.1.10, 1.2.1.27), encoded by Entcl_1746.
- pyruvate + propanal <=> 4-hydroxy-2-oxohexanoate in the intracellular. R05298 (EC 4.1.3.-, 4.1.3.39), no gene assigned.
- 2-Hydroxy-cis-hex-2,4-dienoate + H2O <=> 4-hydroxy-2-oxohexanoate in the intracellular. R05297 (EC 4.2.1.132, 4.2.1.80), encoded by MetaCyc_GH9V_3878_MONOMER.
- 2-Hydroxy-5-methyl-cis,cis-muconate <=> 5-methyl-2-oxo-3-hexene-1,6-dioate in the intracellular. 2-Hydroxy-5-methyl-cis,cis-muconate 2-Oxo-5-methyl-cis-muconate isomerase (EC 5.3.2.-), encoded by Entcl_2361 or Entcl_3465.